De Novo Triacylglycerol Biosynthesis TG(18:1(11Z)/18:2(9Z,12Z)/20:4(5Z,8Z,11Z,14Z)) (SMP0086200, PW087219)

Organism: Caenorhabditis elegans
Category: Metabolite Pathway / Metabolic

Summary
A triglyceride (TG, triacylglycerol, TAG, or triacylglyceride) is an ester derived from glycerol and three fatty acids. Triglycerides are the main constituents of body fat in humans and other animals, as well as vegetable fat (Wikipedia). De novo biosynthesis of triglycerides is also known as the phosphatidic acid pathway. All membrane-localized enzymes are coloured dark green in the image. First, dihydroxyacetone phosphate (or glycerone phosphate) from glycolysis is used by the cytoplasmic enzyme glycerol-3-phosphate dehydrogenase [NAD(+)] to synthesize sn-glycerol 3-phosphate. Second, the mitochondrial outer membrane enzyme glycerol-3-phosphate acyltransferase esterifies an acyl-group to the sn-1 position of sn-glycerol 3-phosphate to form 1-acyl-sn-glycerol 3-phosphate (lysophosphatidic acid or LPA). The next three steps are localized to the endoplasmic reticulum membrane. The enzyme 1-acyl-sn-glycerol-3-phosphate acyltransferase converts LPA into phosphatidic acid (1,2-diacyl-sn-glycerol 3-phosphate) by esterifying an acyl-group to the sn-2 position of the glycerol backbone. Next, phosphatidate phosphatase catalyzes the conversion of phosphatidic acid into diacylglycerol. Last, the enzyme diacylglycerol O-acyltransferase synthesizes triacylglycerol from diacylglycerol and a fatty acyl-CoA.

Steps
1. NADH + Dihydroxyacetone phosphate + Hydrogen Ion => NAD + Glycerol 3-phosphate; catalyst: Glycerol-3-phosphate dehydrogenase [NAD(+)], cytoplasmic (gpdh-2)
2. Glycerol 3-phosphate + cis-Vaccenoyl-CoA => Coenzyme A + LPA(18:1(11Z)/0:0); catalyst: Probable glycerol-3-phosphate acyltransferase, mitochondrial (acl-6)
3. Transport: LPA(18:1(11Z)/0:0) [Mitochondrial Outer Membrane] => LPA(18:1(11Z)/0:0) [Endoplasmic Reticulum Membrane]
4. Linoleoyl-CoA + LPA(18:1(11Z)/0:0) => Coenzyme A + PA(18:1(11Z)/18:2(9Z,12Z)); catalyst: Putative 1-acyl-sn-glycerol-3-phosphate acyltransferase acl-1 (acl-1)
5. Water + PA(18:1(11Z)/18:2(9Z,12Z)) => DG(18:1(11Z)/18:2(9Z,12Z)/0:0) + Phosphate; catalyst: LiPIN (Mammalian lipodystrophy associated) homolog (lpin-1)
6. DG(18:1(11Z)/18:2(9Z,12Z)/0:0) + Arachidonyl-CoA => Coenzyme A + TG(18:1(11Z)/18:2(9Z,12Z)/20:4(5Z,8Z,11Z,14Z)); catalyst: O-acyltransferase (mboa-2)

Linked pathways
Glycolysis via Dihydroxyacetone phosphate

Proteins
Probable glycerol-3-phosphate dehydrogenase 2 (gpdh-2, P34517); O-acyltransferase (mboa-2, Q9NCE1); LiPIN (Mammalian lipodystrophy associated) homolog (lpin-1, Q9XXT5); Putative 1-acyl-sn-glycerol-3-phosphate acyltransferase acl-1 (acl-1, Q93841); Probable glycerol-3-phosphate acyltransferase, mitochondrial (acl-6, Q22949)

Metabolites
Arachidonyl-CoA; Coenzyme A; DG(18:1(11Z)/18:2(9Z,12Z)/0:0); Dihydroxyacetone phosphate; Glycerol 3-phosphate; Hydrogen Ion; LPA(18:1(11Z)/0:0); Linoleoyl-CoA; NAD; NADH; PA(18:1(11Z)/18:2(9Z,12Z)); Phosphate; TG(18:1(11Z)/18:2(9Z,12Z)/20:4(5Z,8Z,11Z,14Z)); Water; cis-Vaccenoyl-CoA

References
PMID 8944226, PMID 28978773, PMID 26121959, PMID 7906398, PMID 9851916, PMID 11171173